Cell Envelope Biosynthesis in Escherichia coli (genome 562.54942)
Subsystem of BiGGr 562_54942, a genome-scale metabolic model of Escherichia coli (genome 562.54942). It holds 54 reactions and 41 genes.
The model file names no subsystems; reactions are grouped by the subsystem or pathway that their identifiers have in BiGG, VMH, KEGG or MetaCyc, so a group may be only a fragment of its pathway.

reaction | equation | compartment | EC | gene rule | PMID
PGAMT: phosphoglucosamine mutase | alpha-D-glucosamine 1-phosphate(1-) <-> alpha-D-glucosamine 6-phosphate(1-) | cytosol | 5.4.2.10 | ECAGCDON_03083 | -
GLUR: glutamate racemase | D-glutamate(1-) <-> L-glutamate(1-) | cytosol | 5.1.1.3 | ECAGCDON_03886 | -
UDPGALM: UDPgalactopyranose mutase | UDP-alpha-D-galactose(2-) -> UDP-alpha-D-galactofuranose(2-) | cytosol | 5.4.99.9 | ECAGCDON_01950 | -
G1PACT: glucosamine-1-phosphate N-acetyltransferase | acetyl-CoA(4-) + alpha-D-glucosamine 1-phosphate(1-) -> N-acetyl-alpha-D-glucosamine 1-phosphate(2-) + coenzyme A(4-) + hydron | cytosol | 2.3.1.157, 2.3.1.4 | ECAGCDON_03650 | -
UAGDP: UDP-N-acetylglucosamine diphosphorylase | N-acetyl-alpha-D-glucosamine 1-phosphate(2-) + hydron + UTP(4-) -> diphosphate(3-) + UDP-N-acetyl-alpha-D-glucosamine(2-) | cytosol | 2.7.7.23 | ECAGCDON_03650 | -
UAG2E: UDP-N-acetylglucosamine 2-epimerase | UDP-N-acetyl-alpha-D-glucosamine(2-) <-> UDP-N-acetyl-alpha-D-mannosamine(2-) | cytosol | 5.1.3.14 | ECAGCDON_03704 | -
UACMAMO: UDP-N-acetyl-D-mannosamine oxidoreductase | H2O + 2 NAD(1-) + UDP-N-acetyl-alpha-D-mannosamine(2-) -> 3 hydron + 2 NADH(2-) + UDP-N-acetyl-alpha-D-mannosaminouronate(3-) | cytosol | 1.1.1.336 | ECAGCDON_03705 | -
GOFUCR: GDP-4-oxo-L-fucose reductase | GDP-4-dehydro-6-deoxy-alpha-D-mannose(2-) + hydron + NADPH(4-) -> GDP-beta-L-fucose(2-) + NADP(3-) | cytosol | 1.1.1.271 | ECAGCDON_01966 | -
G1PTT: glucose-1-phosphate thymidylyltransferase | dTTP(4-) + D-glucopyranose 1-phosphate(2-) + hydron -> dTDP-alpha-D-glucose(2-) + diphosphate(3-) | cytosol | 2.7.7.24 | ECAGCDON_01953 or ECAGCDON_03707 | -
TDPGDH: dTDPglucose 4,6-dehydratase | dTDP-alpha-D-glucose(2-) -> dTDP-4-dehydro-6-deoxy-alpha-D-glucose(2-) + H2O | cytosol | 4.2.1.46 | ECAGCDON_03706 or ECAGCDON_01955 | -
TDPDRE: dTDP-4-dehydrorhamnose 3,5-epimerase | dTDP-4-dehydro-6-deoxy-alpha-D-glucose(2-) -> dTDP-4-dehydro-beta-L-rhamnose(2-) | cytosol | 5.1.3.13 | ECAGCDON_01952 | -
TDPDRR: dTDP-4-dehydrorhamnose reductase | dTDP-4-dehydro-beta-L-rhamnose(2-) + hydron + NADPH(4-) -> dTDP-6-deoxy-beta-L-mannose(2-) + NADP(3-) | cytosol | 1.1.1.133 | ECAGCDON_01954 | -
UAPGR: UDP-N-acetylenolpyruvoylglucosamine reductase | hydron + NADPH(4-) + UDP-N-acetyl-3-O-(1-carboxylatovinyl)-alpha-D-glucosamine(3-) -> NADP(3-) + UDP-N-acetyl-alpha-D-muramate(3-) | cytosol | 1.3.1.98 | ECAGCDON_03891 | -
UAMAS: UDP-N-acetylmuramoyl-L-alanine synthetase | L-alanine + ATP(4-) + UDP-N-acetyl-alpha-D-muramate(3-) -> ADP(3-) + hydron + phosphate + UDP-N-acetylmuramoyl-L-alaninate(3-) | cytosol | 6.3.2.8 | ECAGCDON_00086 | -
ALAALAr: D-alanine-D-alanine ligase (reversible) | 2 D-alanine + ATP(4-) <-> ADP(3-) + D-alanyl-D-alanine zwitterion + hydron + phosphate | cytosol | 6.3.2.4 | ECAGCDON_00282 or ECAGCDON_00087 | -
UGMDDS: UDP-N-acetylmuramoyl-L-alanyl-D-glutamyl-meso-2,6-diaminopimeloyl-D-alanyl-D-alanine synthetase | D-alanyl-D-alanine zwitterion + ATP(4-) + UDP-N-acetyl-alpha-D-muramoyl-L-alanyl-D-gamma-glutamyl-meso-2,6-diaminoheptanedioate(4-) -> ADP(3-) + hydron + phosphate + UDP-N-acetylmuramoyl-L-alanyl-gamma-D-glutamyl-meso-2,6-diaminopimeloyl-D-alanyl-D-alaninate(4-) | cytosol | 6.3.2.10 | ECAGCDON_00081 | -
GALUi: UTP-glucose-1-phosphate uridylyltransferase (irreversible) | D-glucopyranose 1-phosphate(2-) + hydron + UTP(4-) -> diphosphate(3-) + UDP-alpha-D-glucose(2-) | cytosol | 2.7.7.64, 2.7.7.9 | ECAGCDON_01956 | -
UDPGD: UDPglucose 6-dehydrogenase | H2O + 2 NAD(1-) + UDP-alpha-D-glucose(2-) -> 3 hydron + 2 NADH(2-) + UDP-alpha-D-glucuronate(3-) | cytosol | 1.1.1.22 | ECAGCDON_01941 | -
MAN1PT2: mannose-1-phosphate guanylyltransferase (GDP) | GDP(3-) + hydron + alpha-D-mannose 1-phosphate(2-) -> GDP-alpha-D-mannose(2-) + phosphate | cytosol | 2.7.7.22 | ECAGCDON_01963 | -
GDPMNH: GDP-mannose mannosyl hydrolase | GDP-alpha-D-mannose(2-) + H2O -> GDP(3-) + hydron + D-mannopyranose | cytosol | - | ECAGCDON_01965 | -
GDPMNP: GDP-mannose phyrophosphatase | GDP-alpha-D-mannose(2-) + H2O -> guanosine 5'-monophosphate(2-) + 2 hydron + alpha-D-mannose 1-phosphate(2-) | cytosol | 3.6.1.-, 3.6.1.21 | ECAGCDON_02387 | -
UDPGPT: undecaprenyl-phosphate glucose phosphotransferase | ditrans,polycis-undecaprenyl phosphate(2-) + UDP-alpha-D-glucose(2-) <-> alpha-D-glucosyl ditrans,polycis-undecaprenyl diphosphate(2-) + uridine 5'-monophosphate(2-) | cytosol | - | ECAGCDON_01961 | -
PAPPT3: phospho-N-acetylmuramoyl-pentapeptide-transferase (meso-2,6-diaminopimelate) | ditrans,polycis-undecaprenyl phosphate(2-) + UDP-N-acetylmuramoyl-L-alanyl-gamma-D-glutamyl-meso-2,6-diaminopimeloyl-D-alanyl-D-alaninate(4-) -> undecaprenyldiphospho-N-acetylmuramoyl-L-alanyl-D-gamma-glutamyl-meso-2,6-diaminopimeloyl-D-alanyl-D-alanine(4-) + uridine 5'-monophosphate(2-) | cytosol | 2.7.8.13 | ECAGCDON_00082 | -
UAGPT3: UDP-N-acetylglucosamine-N-acetylmuramyl-(pentapeptide)pyrophosphoryl-undecaprenol N-acetylglucosamine transferase | UDP-N-acetyl-alpha-D-glucosamine(2-) + undecaprenyldiphospho-N-acetylmuramoyl-L-alanyl-D-gamma-glutamyl-meso-2,6-diaminopimeloyl-D-alanyl-D-alanine(4-) -> hydron + undecaprenyldiphospho-N-acetyl-(N-acetylglucosaminyl)muramoyl-L-alanyl-D-gamma-glutamyl-meso-2,6-diaminopimeloyl-D-alanyl-D-alanine(4-) + UDP(3-) | cytosol | 2.4.1.227 | ECAGCDON_00085 | -
UAMAGS: UDP-N-acetylmuramoyl-L-alanyl-D-glutamate synthetase | ATP(4-) + D-glutamate(1-) + UDP-N-acetylmuramoyl-L-alaninate(3-) -> ADP(3-) + hydron + phosphate + UDP-N-acetyl-alpha-D-muramoyl-L-alanyl-D-glutamate(4-) | cytosol | 6.3.2.9 | ECAGCDON_00083 | -
UAAGDS: UDP-N-acetylmuramoyl-L-alanyl-D-glutamyl-meso-2,6-diaminopimelate synthetase | meso-2,6-diaminopimelic acid dizwitterion + ATP(4-) + UDP-N-acetyl-alpha-D-muramoyl-L-alanyl-D-glutamate(4-) -> ADP(3-) + hydron + phosphate + UDP-N-acetyl-alpha-D-muramoyl-L-alanyl-D-gamma-glutamyl-meso-2,6-diaminoheptanedioate(4-) | cytosol | 6.3.2.13 | ECAGCDON_00080 | -
ACMAMUT: UDP-N-acetyl-D-mannosaminuronic acid transferase | UDP-N-acetyl-alpha-D-mannosaminouronate(3-) + N-acetyl-alpha-D-glucosaminyl-1-diphospho-ditrans,polycis-undecaprenol(2-) -> hydron + UDP(3-) + beta-D-ManNAcA-(1->4)-alpha-D-GlcNAc-1-diphospho-ditrans,polycis-undecaprenol(3-) | cytosol | 2.4.1.180 | ECAGCDON_03713 | -
ACGAMT: UDP-N-acetylglucosamine:undecaprenylphosphate N-acetylglucosamine -1-phosphate transferase | UDP-N-acetyl-alpha-D-glucosamine(2-) + ditrans,polycis-undecaprenyl phosphate(2-) -> uridine 5'-monophosphate(2-) + N-acetyl-alpha-D-glucosaminyl-1-diphospho-ditrans,polycis-undecaprenol(2-) | cytosol | - | ECAGCDON_03702 | -
FACOAL160t2pp: fatty-acid-CoA ligase (hexadecanoate transport via vectoral Co-A coupling) | ATP(4-) [cytosol] + coenzyme A(4-) [cytosol] + hydron [periplasm] + hexadecanoate [periplasm] -> adenosine 5'-monophosphate(2-) [cytosol] + hydron [cytosol] + palmitoyl-CoA(4-) [cytosol] + diphosphate(3-) [cytosol] | several | - | ECAGCDON_01615 or ECAGCDON_01718 | -
FACOAE160: fatty-acid-CoA thioesterase (hexadecanoate) | H2O + palmitoyl-CoA(4-) -> coenzyme A(4-) + hydron + hexadecanoate | cytosol | 3.1.2.2, 3.1.2.22 | ECAGCDON_00352 | -
FACOAL180t2pp: fatty-acid-CoA ligase (octadecanoate transport via vectoral Co-A coupling) | ATP(4-) [cytosol] + coenzyme A(4-) [cytosol] + hydron [periplasm] + octadecanoate [periplasm] -> adenosine 5'-monophosphate(2-) [cytosol] + hydron [cytosol] + diphosphate(3-) [cytosol] + stearoyl-CoA(4-) [cytosol] | several | - | ECAGCDON_01615 or ECAGCDON_01718 | -
FACOAE180: fatty-acid-CoA thioesterase (octadecanoate) | H2O + stearoyl-CoA(4-) -> coenzyme A(4-) + hydron + octadecanoate | cytosol | 3.1.2.2 | ECAGCDON_00352 | -
FACOAL80t2pp: fatty-acid-CoA ligase (octanoate transport via vectoral Co-A coupling) | ATP(4-) [cytosol] + coenzyme A(4-) [cytosol] + hydron [periplasm] + octanoate [periplasm] -> adenosine 5'-monophosphate(2-) [cytosol] + hydron [cytosol] + octanoyl-CoA(4-) [cytosol] + diphosphate(3-) [cytosol] | several | - | ECAGCDON_01718 or ECAGCDON_01615 | -
FACOAE80: fatty-acid-CoA thioesterase (octanoate) | H2O + octanoyl-CoA(4-) -> coenzyme A(4-) + hydron + octanoate | cytosol | - | ECAGCDON_00352 | -
FACOAL60t2pp: fatty-acid-CoA ligase (hexanoate transport via vectoral Co-A coupling) | ATP(4-) [cytosol] + coenzyme A(4-) [cytosol] + hydron [periplasm] + hexanoate [periplasm] -> adenosine 5'-monophosphate(2-) [cytosol] + hydron [cytosol] + hexanoyl-CoA(4-) [cytosol] + diphosphate(3-) [cytosol] | several | - | ECAGCDON_01718 or ECAGCDON_01615 | -
FACOAE60: fatty-acid-CoA thioesterase (hexanoate) | H2O + hexanoyl-CoA(4-) -> coenzyme A(4-) + hydron + hexanoate | cytosol | - | ECAGCDON_00352 | -
FACOAL100t2pp: fatty-acid-CoA ligase (decanoate transport via vectoral Co-A coupling) | ATP(4-) [cytosol] + coenzyme A(4-) [cytosol] + decanoate [periplasm] + hydron [periplasm] -> adenosine 5'-monophosphate(2-) [cytosol] + decanoyl-CoA(4-) [cytosol] + hydron [cytosol] + diphosphate(3-) [cytosol] | several | - | ECAGCDON_01718 or ECAGCDON_01615 | -
FACOAE100: fatty-acid-CoA thioesterase (decanoate) | decanoyl-CoA(4-) + H2O -> coenzyme A(4-) + decanoate + hydron | cytosol | 3.1.2.2 | ECAGCDON_00352 | -
FACOAL120t2pp: fatty-acid-CoA ligase (dodecanoate transport via vectoral Co-A coupling) | ATP(4-) [cytosol] + coenzyme A(4-) [cytosol] + dodecanoate [periplasm] + hydron [periplasm] -> adenosine 5'-monophosphate(2-) [cytosol] + lauroyl-CoA(4-) [cytosol] + hydron [cytosol] + diphosphate(3-) [cytosol] | several | - | ECAGCDON_01615 or ECAGCDON_01718 | -
FACOAE120: fatty-acid-CoA thioesterase (dodecanoate) | lauroyl-CoA(4-) + H2O -> coenzyme A(4-) + dodecanoate + hydron | cytosol | 3.1.2.2 | ECAGCDON_00352 | -
FACOAL140t2pp: fatty-acid-CoA ligase (tetradecanoate transport via vectoral Co-A coupling) | ATP(4-) [cytosol] + coenzyme A(4-) [cytosol] + hydron [periplasm] + tetradecanoate [periplasm] -> adenosine 5'-monophosphate(2-) [cytosol] + hydron [cytosol] + diphosphate(3-) [cytosol] + myristoyl-CoA(4-) [cytosol] | several | - | ECAGCDON_01615 or ECAGCDON_01718 | -
FACOAE140: fatty-acid-CoA thioesterase (tetradecanoate) | H2O + myristoyl-CoA(4-) -> coenzyme A(4-) + hydron + tetradecanoate | cytosol | 3.1.2.2 | ECAGCDON_00352 | -
FACOAL181t2pp: fatty-acid-CoA ligase (octadecenoate transport via vectoral Co-A coupling) | ATP(4-) [cytosol] + coenzyme A(4-) [cytosol] + hydron [periplasm] + oleate [periplasm] -> adenosine 5'-monophosphate(2-) [cytosol] + hydron [cytosol] + oleoyl-CoA(4-) [cytosol] + diphosphate(3-) [cytosol] | several | - | ECAGCDON_01718 or ECAGCDON_01615 | -
FACOAE181: fatty-acid-CoA thioesterase (octadecenoate) | H2O + oleoyl-CoA(4-) -> coenzyme A(4-) + hydron + oleate | cytosol | - | ECAGCDON_00352 | -
FACOAL141t2pp: fatty-acid-CoA ligase (tetradecenoate transport via vectoral Co-A coupling) | ATP(4-) [cytosol] + coenzyme A(4-) [cytosol] + hydron [periplasm] + myristoleate [periplasm] -> adenosine 5'-monophosphate(2-) [cytosol] + hydron [cytosol] + diphosphate(3-) [cytosol] + (9Z)-myristoleoyl-CoA(4-) [cytosol] | several | - | ECAGCDON_01615 or ECAGCDON_01718 | -
FACOAE141: fatty-acid-CoA thioesterase (tetradecenoate) | H2O + (9Z)-myristoleoyl-CoA(4-) -> coenzyme A(4-) + hydron + myristoleate | cytosol | - | ECAGCDON_00352 | -
FACOAL161t2pp: fatty-acid-CoA ligase (hexadecenoate transport via vectoral Co-A coupling) | ATP(4-) [cytosol] + coenzyme A(4-) [cytosol] + hydron [periplasm] + palmitoleate [periplasm] -> adenosine 5'-monophosphate(2-) [cytosol] + hydron [cytosol] + palmitoleoyl-CoA(4-) [cytosol] + diphosphate(3-) [cytosol] | several | - | ECAGCDON_01718 or ECAGCDON_01615 | -
FACOAE161: fatty-acid-CoA thioesterase (hexadecenoate) | H2O + palmitoleoyl-CoA(4-) -> coenzyme A(4-) + hydron + palmitoleate | cytosol | - | ECAGCDON_00352 | -
GF6PTA: glutamine-fructose-6-phosphate transaminase | beta-D-fructofuranose 6-phosphate(2-) + L-glutamine -> alpha-D-glucosamine 6-phosphate(1-) + L-glutamate(1-) | cytosol | 2.6.1.16 | ECAGCDON_03649 | -
ETHAAL: Ethanolamine ammonia-lyase | ethanolaminium(1+) -> acetaldehyde + ammonium | cytosol | 4.3.1.7 | ECAGCDON_02361 and ECAGCDON_02360 | -
MI1PP: myo-inositol 1-phosphatase | H2O + 1D-myo-inositol 1-phosphate(2-) -> myo-inositol + phosphate | cytosol | 3.1.3.25 | ECAGCDON_02456 | -
UDCPDP: undecaprenyl-diphosphatase | H2O + ditrans,polycis-undecaprenyl diphosphate(3-) -> hydron + phosphate + ditrans,polycis-undecaprenyl phosphate(2-) | cytosol | - | ECAGCDON_00742 or ECAGCDON_01187 or ECAGCDON_02969 | -
UDCPDPpp: undecaprenyl-diphosphatase (periplasm) | H2O + ditrans,polycis-undecaprenyl diphosphate(3-) -> hydron + phosphate + ditrans,polycis-undecaprenyl phosphate(2-) | periplasm | - | ECAGCDON_01187 or ECAGCDON_02969 or ECAGCDON_00742 | -
KDUI: 5-keto-4-deoxyuronate isomerase | 5-dehydro-4-deoxy-D-glucuronate -> 3-deoxy-D-glycero-hexo-2,5-diulosonate | cytosol | - | ECAGCDON_02762 | -

Genes: ECAGCDON_03083, ECAGCDON_03650, ECAGCDON_03886, ECAGCDON_03704, ECAGCDON_01966, ECAGCDON_01953, ECAGCDON_03707, ECAGCDON_03706, ECAGCDON_01955, ECAGCDON_01950, ECAGCDON_01952, ECAGCDON_01954, ECAGCDON_03891, ECAGCDON_00082, ECAGCDON_00085, ECAGCDON_01956, ECAGCDON_00080, ECAGCDON_00086, ECAGCDON_00083, ECAGCDON_00081, ECAGCDON_03649, ECAGCDON_02361, ECAGCDON_02360, ECAGCDON_01963, ECAGCDON_02456, ECAGCDON_01941, ECAGCDON_03705, ECAGCDON_03713, ECAGCDON_03702, ECAGCDON_01615, ECAGCDON_01718, ECAGCDON_00742, ECAGCDON_01187, ECAGCDON_02969, ECAGCDON_00352, ECAGCDON_01965, ECAGCDON_00282, ECAGCDON_00087, ECAGCDON_02762, ECAGCDON_02387, ECAGCDON_01961